One subsystem of blankName (saracardoso/Metabolic_Models), a genome-scale metabolic model of Homo sapiens: 28 reactions and 10 genes.

1. MAR02117, EC 1.14.13.-
   H+ + NADPH + O2 + vitamin D3 → calcidiol + H2O + NADP+  (mitochondria)
   Genes: CYP2E1 or CYP27A1
   Evidence: PMID 7937829 Closed in the default model.

2. MAR02138, EC 1.14.13.126
   calcidiol + H+ + NADPH + O2 → (24R)-24,25-dihydroxycalciol + H2O + NADP+  (mitochondria)
   Genes: CYP24A1
   Evidence: PMID 12466393, 12485911

3. MAR02140, EC 1.14.13.126
   (24R)-24,25-dihydroxycalciol + H+ + NADH + O2 → calcitetrol + H2O + NAD+  (mitochondria)
   Genes: CYP24A1 Closed in the default model.

4. MAR02143, EC 1.14.13.-
   calcitetrol + H+ + NADPH + O2 → 24-oxo-1alpha,25-dihydroxyvitamin D3 + 2 H2O + NADP+  (mitochondria)
   Genes: COQ6 or CYP2E1 or CYP4V2

5. MAR02145, EC 1.14.13.-
   24-oxo-1alpha,25-dihydroxyvitamin D3 + H+ + NADPH + O2 → 24-oxo-1alpha,23,25-trihydroxyvitamin D3 + H2O + NADP+  (mitochondria)
   Genes: COQ6 or CYP2E1 or CYP4V2
   Evidence: PMID 11012668

6. MAR08006
   (24R)-24,25-dihydroxycalciol + H+ + NADPH + O2 → calcitetrol + H2O + NADP+  (mitochondria) Closed in the default model.

7. RE1309M, EC 3.4.24.16
   (24R)-24,25-dihydroxycalciol + H+ + NADH + O2 → 23S,25,26-trihydroxyvitamin D3 + H2O + NAD+  (mitochondria)
   Genes: CYP24A1
   Evidence: PMID 11012668

8. MAR02134, EC 1.14.13.-
   23S,25,26-trihydroxyvitamin D3 + O2 → 25-hydroxyvitamin D3-26,23-lactol + H2O2  (mitochondria)
   Genes: COQ6 or CYP2E1 or CYP4V2
   Evidence: PMID 11012668

9. MAR02136, EC 1.14.13.-
   25-hydroxyvitamin D3-26,23-lactol + O2 → 25-hydroxyvitamin D3-26,23-lactone + H2O2  (mitochondria)
   Genes: COQ6 or CYP2E1 or CYP4V2
   Evidence: PMID 11012668

10. MAR08008
   calcidiol + H+ + NADPH + O2 → calcitriol + H2O + NADP+  (mitochondria)
   Genes: LRP2 and CUBN and CYP27B1 and GC Closed in the default model.

11. MAR02130, EC 1.14.13.-
   23s,25-dihydroxyvitamin D3 + H2O + NADP+ → calcidiol + H+ + NADPH + O2  (mitochondria)
   Genes: COQ6 or CYP2E1 or CYP4V2
   Evidence: PMID 11012668 Closed in the default model.

12. MAR02132, EC 1.14.13.-
   23s,25-dihydroxyvitamin D3 + H+ + NADH + O2 → 23S,25,26-trihydroxyvitamin D3 + H2O + NAD+  (mitochondria)
   Genes: COQ6 or CYP2E1 or CYP4V2
   Evidence: PMID 11012668 Closed in the default model.

13. MAR07996, EC 1.14.13.15
   H+ + NADPH + O2 + vitamin D2 → 25-hydroxyvitamin D2 + H2O + NADP+  (mitochondria)
   Genes: CYP27A1

14. MAR07999, EC 1.14.13.126
   25-hydroxyvitamin D2 + H+ + NADPH + O2 → 24R,25-dihyoxyvitamin D2 + H2O + NADP+  (mitochondria)
   Genes: CYP24A1

15. MAR08004
   25-hydroxyvitamin D2 + H+ + NADPH + O2 → 1-alpha,25-dihydroxyvitamin D2 + H2O + NADP+  (mitochondria)
   Genes: LRP2 and CUBN and CYP27B1 and GC Closed in the default model.

16. MAR08011
   previtamin D3 → provitamin D3  (cytosol) Closed in the default model.

17. MAR02114
   provitamin D3 → vitamin D3  (cytosol)

18. MAR02115, EC 1.14.13.159
   H+ + NADPH + O2 + vitamin D3 → calcidiol + H2O + NADP+  (cytosol)
   Genes: CYP2R1
   Evidence: PMID 15465040, 7937829 Closed in the default model.

19. MAR02118, EC 1.14.13.13
   calcidiol + H+ + NADPH + O2 → calcitriol + H2O + NADP+  (cytosol)
   Genes: LRP2 and CUBN and CYP27B1 and GC
   Evidence: PMID 11856765, 12855575 Closed in the default model.

20. MAR02129, EC 1.14.13.-
   calcidiol + H+ + NADPH + O2 → 23s,25-dihydroxyvitamin D3 + H2O + NADP+  (cytosol)
   Genes: COQ6 or CYP2E1 or CYP4V2
   Evidence: PMID 11012668

21. MAR02131, EC 1.14.13.-
   23s,25-dihydroxyvitamin D3 + H+ + NADH + O2 → 23S,25,26-trihydroxyvitamin D3 + H2O + NAD+  (cytosol)
   Genes: COQ6 or CYP2E1 or CYP4V2
   Evidence: PMID 11012668

22. MAR02133, EC 1.14.13.-
   23S,25,26-trihydroxyvitamin D3 + O2 → 25-hydroxyvitamin D3-26,23-lactol + H2O2  (cytosol)
   Genes: COQ6 or CYP2E1 or CYP4V2
   Evidence: PMID 11012668

23. MAR02135, EC 1.14.13.-
   25-hydroxyvitamin D3-26,23-lactol + O2 → 25-hydroxyvitamin D3-26,23-lactone + H2O2  (cytosol)
   Genes: COQ6 or CYP2E1 or CYP4V2
   Evidence: PMID 11012668

24. MAR02137, EC 1.14.13.126
   calcidiol + H+ + NADPH + O2 → (24R)-24,25-dihydroxycalciol + H2O + NADP+  (cytosol)
   Genes: CYP24A1
   Evidence: PMID 12466393, 12485911

25. MAR02139, EC 1.14.13.126
   (24R)-24,25-dihydroxycalciol + H+ + NADH + O2 → calcitetrol + H2O + NAD+  (cytosol)
   Genes: CYP24A1

26. MAR02142, EC 1.14.13.-
   calcitetrol + H+ + NADPH + O2 → 24-oxo-1alpha,25-dihydroxyvitamin D3 + 2 H2O + NADP+  (cytosol)
   Genes: COQ6 or CYP2E1 or CYP4V2

27. MAR02144, EC 1.14.13.-
   24-oxo-1alpha,25-dihydroxyvitamin D3 + H+ + NADPH + O2 → 24-oxo-1alpha,23,25-trihydroxyvitamin D3 + H2O + NADP+  (cytosol)
   Genes: COQ6 or CYP2E1 or CYP4V2
   Evidence: PMID 11012668

28. MAR08014
   previtamin D3 → vitamin D3  (cytosol) Closed in the default model.

Subsystem: Vitamin D metabolism